filtered-Reactions.tbl (DriesClose/Validation-PaRMMoSaHN): D-fructuronate degradation
Organism: an organism or community that the file does not name
4 reactions and 3 genes.

- NAD + D-Mannonate <=> H+ + NADH + D-Fructuronate in the cytosol. D-Mannonate:NAD+ 5-oxidoreductase (EC 1.1.1.57), encoded by MAHDIM_09210.
- D-Mannonate => H2O + 2-keto-3-deoxygluconate in the cytosol. D-mannonate hydro-lyase (EC 4.2.1.8), encoded by MAHDIM_09205.
- ATP + 2-keto-3-deoxygluconate => H+ + ADP + 2-Keto-3-deoxy-6-phosphogluconate in the cytosol. ATP:2-dehydro-3-deoxy-D-gluconate 6-phosphotransferase (EC 2.7.1.178, 2.7.1.45), encoded by MAHDIM_09185.
- ATP + 2-keto-3-deoxygluconate => H+ + ADP + 2-Dehydro-3-deoxy-D-galactonate 6-phosphate in the cytosol. ATP:2-dehydro-3-deoxy-D-gluconate 6-phosphotransferase (EC 2.7.1.178, 2.7.1.45), encoded by MAHDIM_09185.